Lipopolysaccharide biosynthesis in Fusobacterium nucleatum subsp. nucleatum ChDC F316
Subsystem of 1307428.4 (emmamglass/PATHGENN), a genome-scale metabolic model of Fusobacterium nucleatum subsp. nucleatum ChDC F316. It holds 17 reactions and 22 genes.
The model file names no subsystems; reactions are grouped by the subsystem or pathway that their identifiers have in BiGG, VMH, KEGG or MetaCyc, so a group may be only a fragment of its pathway.
Gene identifiers with a prefix, such as bacc:BRDCF_p905, appear to be sequence matches in KEGG and can belong to other species.

reaction | equation | compartment | EC | gene rule | PMID
rxn03159_c: Udp-2,3-Bis(3-Hydroxytetradecanoyl)Glucosamine:2,3-Bis-(3-Hydroxytetradecanoyl)-Alpha-D-Glucosaminyl-1-Phosphate 2,3-Bis(3-Hydroxytetradecanoyl)-Glucosaminyltransferase | UDP-2,3-bis(3-hydroxytetradecanoyl)glucosamine + Lipid X <=> Lipid A disaccharide + UDP | cytosol | 2.4.1.182 | bacc:BRDCF_p905 or hmc:HYPMC_2860 or fnu:FN0597 | -
rxn27286_c: Lipid-A 4'-Kinase | ATP + Lipid A disaccharide <=> ADP + H+ + Lipid IV(A) | cytosol | 2.7.1.130 | fne:FSDG_00821 or paeu:BN889_03330 | -
rxn03182_c: Cmp-3-Deoxy-D-Manno-Oct-2-Ulosonate:Lipid Iva 3-Deoxy-D-Manno-Oct-2-Ulosonate Transferase | CMP-KDO + Lipid IV(A) <=> KDO-lipid IV(A) + CMP + H+ | cytosol | 2.4.99.12 | hni:W911_10755 or hor:Hore_18890 or aar:Acear_2170 or hhl:Halha_2401 | -
rxn03439_c: Cmp-3-Deoxy-D-Manno-Oct-2-Ulosonate:(Kdo)-Lipid Iva 3-Deoxy-D-Manno-Oct-2-Ulosonate Transferase | CMP-KDO + KDO-lipid IV(A) <=> kdo2-lipid iva + CMP + H+ | cytosol | 2.4.99.13 | hni:W911_10755 or hor:Hore_18890 or aar:Acear_2170 or hhl:Halha_2401 | -
rxn20026_c: LAUROYLACYLTRAN-RXN | kdo2-lipid iva + Dodecanoyl-ACP <=> Lauroyl-KDO2-lipid IV(A) + ACP | cytosol | 2.3.1.-, 2.3.1.241 | fnc:HMPREF0946_00478 | -
rxn06848_c: Endotoxin Synthesis (myristoyl transferase) | kdo2-lipid a + ACP <=> Lauroyl-KDO2-lipid IV(A) + Myristoyl-ACP | cytosol | 2.3.1.- | btrh:F543_17070 | -
rxn06723_c: (3R)-3-Hydroxymyristoyl-[Acyl-Carrier Protein]:Udp-3-O-[(3R)-3-Hydroxymyristoyl]-Alpha-D-Glucosamine N-Acetyltransferase | UDP-2,3-bis(3-hydroxytetradecanoyl)glucosamine + ACP <=> UDP-3-O-(beta-hydroxymyristoyl)-D-glucosamine + HMA | cytosol | 2.3.1.191 | fnu:FN1909 | -
rxn31098_c: LpxC deacetylase | H2O + UDP-3-O-(beta-hydroxymyristoyl)-N-acetylglucosamine <=> Acetate + UDP-3-O-(beta-hydroxymyristoyl)-D-glucosamine | cytosol | 3.5.1.108 | fnu:FN0593 | -
rxn06729_c: (R)-3-Hydroxytetradecanoly-[Acyl-Carrier-Protein]:Udp-N-Acetyl-Glucosamine 3-O-(3-Hydroxytetradecanoyl)Transferase | UDP-N-acetylglucosamine + H+ + HMA <=> UDP-3-O-(beta-hydroxymyristoyl)-N-acetylglucosamine + ACP | cytosol | 2.3.1.129 | fnu:FN0595 | -
rxn32365_c: 2-Dehydro-3-deoxy-D-octonate-8-phosphate | D-Arabinose5-phosphate + H2O + Phosphoenolpyruvate => 3-Deoxy-D-manno-octulosonate8-phosphate + Phosphate | cytosol | 2.5.1.55, 4.1.2.16 | fnu:FN1224 | -
rxn32076_c: 3-Deoxy-Manno-Octulosonate-8-Phosphatase | H2O + 3-Deoxy-D-manno-octulosonate8-phosphate => KDO + Phosphate | cytosol | 3.1.3.45 | fnu:FN0213 or era:ERE_05920 | -
rxn02405_c: CTP:3-deoxy-D-manno-octulosonate cytidylyltransferase | CTP + KDO => CMP-KDO + PPi + H+ | cytosol | 2.7.7.38 | fnu:FN0807 | -
rxn13940_c: D-glycero-D-manno-hepose 1-phosphate adenyltransferase | D-Glycero-D-manno-heptose1-phosphate + ATP => ADP-D-glycero-D-manno-heptose + PPi | cytosol | 2.7.7.70 | fne:FSDG_00532 or fhw:RN87_03155 | -
rxn03511_c: ADP-D-glycero-D-manno-heptose 6-epimerase | ADP-D-glycero-D-manno-heptose <=> ADP-L-glycero-D-manno-heptose | cytosol | 5.1.3.20 | fnu:FN1703 | -
rxn13947_c: sedoheptulose 7-phosphate isomerase | Sedoheptulose7-phosphate <=> D-Glycero-D-manno-heptose7-phosphate | cytosol | 5.3.1.28 | fnu:FN0502 | -
rxn13941_c: D-glycero-D-manno-heptose 7-phosphate kinase | D-Glycero-D-manno-heptose7-phosphate + ATP <=> D-Glycero-D-manno-heptose1-7-bisphosphate + ADP + H+ | cytosol | 2.7.1.167 | fhw:RN87_03155 | -
rxn16611_c: D-glycero-alpha-D-manno-heptose 7-phosphate aldose-ketose-isomerase | Sedoheptulose7-phosphate <=> (5R)-5-[(1R)-1-hydroxy-2-(phosphonatooxy)ethyl]-alpha-D-lyxopyranose | cytosol | 5.3.1.28 | fnu:FN0502 | -